Cardiolipin Biosynthesis CL(a-13:0/i-13:0/a-21:0/i-14:0) (SMP0045657, PW046563)

Organism: Homo sapiens
Category: Disease

Steps
1. NADH + Dihydroxyacetone phosphate + Hydrogen Ion => NAD + Glycerol 3-phosphate; enzyme: Glycerol-3-phosphate dehydrogenase [NAD(+)], cytoplasmic (GPD1)
2. Anteisotridecanoyl-CoA + Glycerol 3-phosphate => Coenzyme A + LPA(a-13:0/0:0); enzyme: Glycerol-3-phosphate acyltransferase 1, mitochondrial (GPAM)
3. LPA(a-13:0/0:0) + Isotridecanoyl-CoA => Coenzyme A + PA(a-13:0/i-13:0); enzyme: 1-acyl-sn-glycerol-3-phosphate acyltransferase epsilon (AGPAT5)
4. Cytidine triphosphate + PA(a-13:0/i-13:0) => CDP-DG(a-13:0/i-13:0) + Pyrophosphate; enzyme: Phosphatidate cytidylyltransferase 2 (CDS2); EC 2.7.7.41
5. CDP-DG(a-13:0/i-13:0) + Glycerol 3-phosphate => Cytidine monophosphate + PGP(a-13:0/i-13:0); enzyme: CDP-diacylglycerol--glycerol-3-phosphate 3-phosphatidyltransferase, mitochondrial (PGS1); EC 2.7.8.5
6. PGP(a-13:0/i-13:0) + Water => PG(a-13:0/i-13:0) + Phosphate; enzyme: Phosphatidylglycerophosphatase and protein-tyrosine phosphatase 1 (PTPMT1)
7. CDP-DG(a-21:0/i-14:0) + PG(a-13:0/i-13:0) => Cytidine monophosphate + CL(a-13:0/i-13:0/a-21:0/i-14:0); enzyme: Cardiolipin synthase (CRLS1)

Linked pathways
Glycolysis via Dihydroxyacetone phosphate

Proteins
Phosphatidate cytidylyltransferase 2 (CDS2, O95674); Cardiolipin synthase (CRLS1, Q9UJA2); CDP-diacylglycerol--glycerol-3-phosphate 3-phosphatidyltransferase, mitochondrial (PGS1, Q32NB8); Glycerol-3-phosphate acyltransferase 1, mitochondrial (GPAM, Q9HCL2); Glycerol-3-phosphate dehydrogenase [NAD(+)], cytoplasmic (GPD1, P21695); Phosphatidylglycerophosphatase and protein-tyrosine phosphatase 1 (PTPMT1, Q8WUK0); 1-acyl-sn-glycerol-3-phosphate acyltransferase epsilon (AGPAT5, Q9NUQ2)

Metabolites
Anteisotridecanoyl-CoA; CDP-DG(a-13:0/i-13:0); CDP-DG(a-21:0/i-14:0); CL(a-13:0/i-13:0/a-21:0/i-14:0); Coenzyme A; Cytidine monophosphate; Cytidine triphosphate; Dihydroxyacetone phosphate; Glycerol 3-phosphate; Hydrogen Ion; Isotridecanoyl-CoA; LPA(a-13:0/0:0); NAD; NADH; PA(a-13:0/i-13:0); PG(a-13:0/i-13:0); PGP(a-13:0/i-13:0); Phosphate; Pyrophosphate; Water

Description
Cardiolipin (CL) is an important component of the inner mitochondrial membrane where it constitutes about 20% of the total lipid composition. It is essential for the optimal function of numerous enzymes that are involved in mitochondrial energy metabolism. (Wikipedia) Cardiolipin biosynthesis occurs mainly in the mitochondria, but there also exists an alternative synthesis route for CDP-diacylglycerol that takes place in the endoplasmic reticulum. This second route may supplement this pathway. All membrane-localized enzymes are coloured dark green in the image. First, dihydroxyacetone phosphate (or glycerone phosphate) from glycolysis is used by the cytosolic enzyme glycerol-3-phosphate dehydrogenase [NAD(+)] to synthesize sn-glycerol 3-phosphate. Second, the mitochondrial outer membrane enzyme glycerol-3-phosphate acyltransferase esterifies an acyl-group to the sn-1 position of sn-glycerol 3-phosphate to form 1-acyl-sn-glycerol 3-phosphate (lysophosphatidic acid or LPA). Third, the enzyme 1-acyl-sn-glycerol-3-phosphate acyltransferase converts LPA into phosphatidic acid (PA or 1,2-diacyl-sn-glycerol 3-phosphate) by esterifying an acyl-group to the sn-2 position of the glycerol backbone. PA is then transferred to the inner mitochondrial membrane to continue cardiolipin synthesis. Fourth, magnesium-dependent phosphatidate cytidylyltransferase catalyzes the conversion of PA into CDP-diacylglycerol. Fifth, CDP-diacylglycerol--glycerol-3-phosphate 3-phosphatidyltransferase synthesizes phosphatidylglycerophosphate (PGP). Sixth, phosphatidylglycerophosphatase and protein-tyrosine phosphatase dephosphorylates PGP to form phosphatidylglycerol (PG). Last, cardiolipin synthase catalyzes the synthesis of cardiolipin by transferring a phosphatidyl group from a second CDP-diacylglycerol to PG. It requires a divalent metal cation cofactor. Newly synthesized cardiolipins undergo remodeling, a process carried out by the enzyme tafazzin. A mutated tafazzin gene disrupts this post-synthetic remodeling and causes Barth syndrome (BTHS), an X-linked human disease (PMID: 16973164). BTHS patients seem to lack acyl specificity and consequently, many potential cardiolipin species can exist (PMID: 16226238).

References
PMID 16678169, PMID 21173190, PMID 22409430, PMID 18238778, PMID 16460752, PMID 24549054, PMID 7772607, PMID 14702039, PMID 17974005